Path2Models BMID000000141671: Cysteine and methionine metabolism
Organism: Streptococcus dysgalactiae subsp. equisimilis (strain GGS_124)
13 reactions and 12 genes.
The model assigns no subsystems; reactions are grouped by the KEGG pathway of their KEGG reaction, so a group may be only a fragment of its pathway. Arrows are two-way because the pipeline did not curate directions.

reaction | equation | compartment | EC | gene rule | PMID
MNXR861_i: ATP:L-aspartate 4-phosphotransferase | ATP + L-aspartate(1-) <=> 4-phosphonato-L-aspartic acid(2-) + ADP | intracellular | 2.7.2.4 | SDEG_0319 | -
MNXR832_i: L-Aspartate-4-semialdehyde:NADP+ oxidoreductase (phosphorylating) | H(+) + 4-phosphonato-L-aspartic acid(2-) + NADPH <=> L-aspartate 4-semialdehyde + NADP(+) + phosphate | intracellular | 1.2.1.11 | SDEG_1025 | -
MNXR3044_i: L-Homoserine:NAD+ oxidoreductase | H(+) + NADH(2-) + L-aspartate 4-semialdehyde <=> L-homoserine zwitterion + NAD(+) | intracellular | 1.1.1.3 | SDEG_0858 | -
MNXR3045_i: L-homoserine:NADP+ oxidoreductase | H(+) + L-aspartate 4-semialdehyde + NADPH <=> L-homoserine zwitterion + NADP(+) | intracellular | 1.1.1.3 | SDEG_0858 | -
MNXR31849_i: 3-Mercaptolactate:NAD+ oxidoreductase | H(+) + NADH(2-) + 3-mercaptopyruvate <=> NAD(+) + 3-Mercaptolactate | intracellular | 1.1.1.27 | SDEG_0911 | -
MNXR55735_i: Methylthioadenosine methylthioribohydrolase | adenine + 5-S-methyl-5-thio-alpha-D-ribofuranose <=> 5'-S-methyl-5'-thioadenosine + H2O | intracellular | 3.2.2.16, 3.2.2.9 | SDEG_0486 | -
MNXR3487_i: ATP:L-methionine S-adenosyltransferase | H2O + ATP + L-methionine zwitterion <=> diphosphate(3-) + S-adenosyl-L-methionine + phosphate | intracellular | 2.5.1.6 | SDEG_1371 | -
MNXR59724_i: S-Adenosyl-L-methionine:DNA (cytosine-5-)-methyltransferase | H(+) + a DNA 5-methylcytosine + S-adenosyl-L-homocysteine <=> DNA-Cytosines + S-adenosyl-L-methionine | intracellular | 2.1.1.37 | SDEG_0299 | -
MNXR4623_i: S-(5-deoxy-D-ribos-5-yl)-L-homocysteine homocysteine-lyase [(4S)-4,5-dihydroxypentan-2,3-dione-forming] | homocysteine zwitterion + (S)-4,5-dihydroxypentane-2,3-dione <=> S-(5-deoxy-D-ribos-5-yl)-L-homocysteine zwitterion | intracellular | 4.4.1.21 | SDEG_1705 | -
MNXR579_i: S-Adenosyl-L-homocysteine homocysteinylribohydrolase | adenine + S-(5-deoxy-D-ribos-5-yl)-L-homocysteine zwitterion <=> S-adenosyl-L-homocysteine + H2O | intracellular | 3.2.2.9 | SDEG_0486 | -
MNXR30965_i: O3-acetyl-L-serine:hydrogen-sulfide 2-amino-2-carboxyethyltransferase | acetate + L-cysteine zwitterion <=> O-acetyl-L-serine zwitterion + hydrogen sulfide | intracellular | 2.5.1.47, 2.5.1.49, 2.5.1.65, 4.2.99.8 | SDEG_1685 | -
MNXR4808_i: acetyl-CoA:L-serine O-acetyltransferase | CoA + O-acetyl-L-serine zwitterion <=> acetyl-CoA(4-) + L-serine | intracellular | 2.3.1.30 | SDEG_0261 | -
MNXR4815_i: L-Serine hydro-lyase | 2-aminoacrylic acid + H2O <=> L-serine | intracellular | 4.3.1.17 | SDEG_2152 or SDEG_2153 | -

Genes: SDEG_0319, SDEG_1025, SDEG_0858, SDEG_0486, SDEG_1371, SDEG_0299, SDEG_1705, SDEG_1685, SDEG_0261, SDEG_2152, SDEG_2153, SDEG_0911